One subsystem of Serinicoccus-marinus (paromita98/RECONSTRUCTION-OF-GENOME-SCALE-METABOLIC-MODEL), a genome-scale metabolic model of Serinicoccus marinus: 3 reactions and 4 genes.

1. 3-oxoadipate:NAD+ oxidoreductase, EC 1.3.1.32
   H+ + NADH + Maleylacetate => NAD + 3-Oxoadipate  (cytosol)
   Genes: NZ_CP043808_1_1169361_1170830 or NZ_CP043808_1_118565_117198 or NZ_CP043808_1_1233613_1234986 or NZ_CP043808_1_1243233_1244681
   KEGG R02988; MetaNetX MNXR107871

2. 3-oxoadipate:NADP+ oxidoreductase, EC 1.3.1.32
   H+ + NADPH + Maleylacetate => NADP + 3-Oxoadipate  (cytosol)
   Genes: NZ_CP043808_1_1169361_1170830 or NZ_CP043808_1_118565_117198 or NZ_CP043808_1_1233613_1234986 or NZ_CP043808_1_1243233_1244681
   KEGG R02989; MetaNetX MNXR107872

3. maleylacetate reductase, EC 1.3.1.32
   H+ + NADH + 5-Methylmaleylacetate => NAD + 2-Methyl-3-oxoadipate  (cytosol)
   Genes: NZ_CP043808_1_1169361_1170830 or NZ_CP043808_1_118565_117198 or NZ_CP043808_1_1233613_1234986 or NZ_CP043808_1_1243233_1244681

Genes: NZ_CP043808_1_1169361_1170830, NZ_CP043808_1_118565_117198, NZ_CP043808_1_1233613_1234986, NZ_CP043808_1_1243233_1244681

Subsystem: 1,4-dichlorobenzene degradation